One subsystem of Aliivibrio_sp_A11_bc57_testmultiplegenomes (TheMEMOLab/SalmonMicrobialGenomeAtlas_SMGA), a genome-scale metabolic model of an organism or community that the file does not name: 3 reactions and 3 genes.
The model file names no subsystems; reactions are grouped by the subsystem or pathway that their identifiers have in BiGG, VMH, KEGG or MetaCyc, so a group may be only a fragment of its pathway.

1. glutamate racemase, EC 5.1.1.3
   L-Glutamate <=> D-Glutamate  (cytosol)
   Genes: Aliivibrio_sp._A11_bc57__testmultiplegenomes.RAST.CDS.2394

2. UDP N acetylmuramoyl L alanine D glutamate ligaseADP forming, EC 6.3.2.9
   ATP + D-Glutamate + UDP-N-acetylmuramoyl-L-alanine => H+ + ADP + Phosphate + UDP-N-acetylmuramoyl-L-alanyl-D-glutamate  (cytosol)
   Genes: Aliivibrio_sp._A11_bc57__testmultiplegenomes.RAST.CDS.2613

3. UDP N acetylmuramate L alanine ligase ADP forming, EC 6.3.2.8
   ATP + L-Alanine + UDP-N-acetylmuramate => H+ + ADP + Phosphate + UDP-N-acetylmuramoyl-L-alanine  (cytosol)
   Genes: Aliivibrio_sp._A11_bc57__testmultiplegenomes.RAST.CDS.2616

Genes: Aliivibrio_sp._A11_bc57__testmultiplegenomes.RAST.CDS.2394, Aliivibrio_sp._A11_bc57__testmultiplegenomes.RAST.CDS.2613, Aliivibrio_sp._A11_bc57__testmultiplegenomes.RAST.CDS.2616

Subsystem: D-Glutamine and D-glutamate metabolism